CA2 (SystemsBioinformatics/pub-data): Transport
Organism: Pseudomonas putida KT2440
114 reactions and 138 genes.
The model file names no subsystems; reactions are grouped by the subsystem or pathway that their identifiers have in BiGG, VMH, KEGG or MetaCyc, so a group may be only a fragment of its pathway.

reaction | equation | compartment | EC | gene rule | PMID
R_2PGLYCt6: 2 Phosphoglycolate transport inout via proton symport | H+ [extracellular space] + 2-Phosphoglycolate [extracellular space] <-> H+ [cytosol] + 2-Phosphoglycolate [cytosol] | several | - | - | -
R_ACGApts: N-Acetyl-D-glucosamine transport via PEP:Pyr PTS | Phosphoenolpyruvate [cytosol] + N-Acetyl-D-glucosamine [extracellular space] -> Pyruvate [cytosol] + N-Acetyl-D-glucosamine 6-phosphate [cytosol] | several | - | PP_0948 or PP_5145 | -
R_ADNt2: Adenosine transport in via proton symport | H+ [extracellular space] + Adenosine [extracellular space] -> H+ [cytosol] + Adenosine [cytosol] | several | - | PP_3641 | -
R_ALAabc: L-alanine transport via ABC system | ATP [cytosol] + H2O [cytosol] + L-Alanine [extracellular space] -> ADP [cytosol] + Phosphate [cytosol] + H+ [cytosol] + L-Alanine [cytosol] | several | - | (PP_0618 and PP_2748) or (PP_0615 and PP_0618 and PP_0619 and PP_2767 and PP_2769) | -
R_ASPabc: L-aspartate transport via ABC system | ATP [cytosol] + H2O [cytosol] + L-Aspartate [extracellular space] -> ADP [cytosol] + Phosphate [cytosol] + H+ [cytosol] + L-Aspartate [cytosol] | several | 3.6.3.21 | PP_5022 | -
R_ASPt2r: L aspartate reversible transport via proton symport | H+ [extracellular space] + L-Aspartate [extracellular space] <-> H+ [cytosol] + L-Aspartate [cytosol] | several | - | PP_0137 | -
R_BALAt2r: Beta Alanine transport in via proton symport | H+ [extracellular space] + Beta-Alanine [extracellular space] -> H+ [cytosol] + Beta-Alanine [cytosol] | several | - | PP_4407 | -
R_BUTSabc: Butanesulfonate transport via ABC system | ATP [cytosol] + H2O [cytosol] + Butanesulfonate [extracellular space] -> ADP [cytosol] + Phosphate [cytosol] + H+ [cytosol] + Butanesulfonate [cytosol] | several | - | PP_3635 and PP_3637 | -
R_CD2abc1: Cadmium transport out via ABC system | ATP [cytosol] + H2O [cytosol] + Cadmium [cytosol] -> ADP [cytosol] + Phosphate [cytosol] + H+ [cytosol] + Cadmium [extracellular space] | several | 3.6.3.46 | PP_0041 | -
R_CD2t4: Cadminum transport out via antiport | H+ [extracellular space] + Potassium [extracellular space] + Cadmium [cytosol] -> H+ [cytosol] + Potassium [cytosol] + Cadmium [extracellular space] | several | - | PP_0026 | -
R_CELLBabc: Cellobiose transport via ATP transporter | ATP [cytosol] + H2O [cytosol] + Cellobiose [extracellular space] -> ADP [cytosol] + Phosphate [cytosol] + H+ [cytosol] + Cellobiose [cytosol] | several | - | PP_3078 or PP_4146 | -
R_COBALTt5: Cobalt (Co+2) transport via diffusion (extracellular to cytoplasm) | Co2+ [cytosol] <-> Co2+ [extracellular space] | several | - | PP_1843 | -
R_CRO4t3: Chromate transport out via proton antiport | H+ [extracellular space] + Chromate [cytosol] -> H+ [cytosol] + Chromate [extracellular space] | several | - | PP_2556 | -
R_CSNt2: Cytosine transport in via proton symport | H+ [extracellular space] + Cytosine [extracellular space] -> H+ [cytosol] + Cytosine [cytosol] | several | - | PP_3641 or PP_4921 | -
R_Cut1: Copper export via ATPase | ATP [cytosol] + H2O [cytosol] + Cu2+ [cytosol] -> ADP [cytosol] + Phosphate [cytosol] + H+ [cytosol] + Cu2+ [extracellular space] | several | 3.6.3.4 | PP_0586 | -
R_DALAt2r: D-alanine transport via proton symport | H+ [extracellular space] + D-Alanine [extracellular space] <-> H+ [cytosol] + D-Alanine [cytosol] | several | - | PP_0496 or PP_4840 | -
R_DDCAt2pp: Dodecanoate transport via proton symport | H+ [periplasm] + Dodecanoate (n-C12:0) [periplasm] -> H+ [cytosol] + Dodecanoate (n-C12:0) [cytosol] | several | - | PP_3136 | -
R_DIPEPabc15: Dipeptide transport via ABC system  cgly | ATP [cytosol] + H2O [cytosol] + Cys-Gly [extracellular space] -> ADP [cytosol] + Phosphate [cytosol] + H+ [cytosol] + Cys-Gly [cytosol] | several | - | PP_3076 and PP_4148 | -
R_DSERt2: D-serine transport via proton symport | H+ [extracellular space] + D-Serine [extracellular space] <-> H+ [cytosol] + D-Serine [cytosol] | several | - | PP_4840 | -
R_ETHAt6: Ethanolamine transport inout via proton symport | H+ [extracellular space] + Ethanolamine [extracellular space] -> H+ [cytosol] + Ethanolamine [cytosol] | several | - | PP_0544 | -
R_ETHSabc: Ethanesulfonate transport via ABC system | ATP [cytosol] + H2O [cytosol] + Ethanesulfonate [extracellular space] -> ADP [cytosol] + Phosphate [cytosol] + H+ [cytosol] + Ethanesulfonate [cytosol] | several | - | PP_3635 and PP_3637 | -
R_FE2abc: Iron (II) transport via ABC system | ATP [cytosol] + H2O [cytosol] + Fe2+ [extracellular space] -> ADP [cytosol] + Phosphate [cytosol] + H+ [cytosol] + Fe2+ [cytosol] | several | - | (PP_2595 and PP_2596) or (PP_1078 and PP_4881 and PP_4882) | -
R_FE3abc: Iron (III) transport via ABC system | ATP [cytosol] + H2O [cytosol] + Fe3+ [extracellular space] -> ADP [cytosol] + Phosphate [cytosol] + H+ [cytosol] + Fe3+ [cytosol] | several | 3.6.3.30 | PP_2416 or PP_2417 or PP_4687 or PP_5669 or (PP_2416 and PP_2417) or (PP_2417 and PP_4687) or (PP_2417 and PP_5669) or (PP_2595 and PP_2596) | -
R_FE3t: Ferric iron uptake, plasma membrane | Fe3+ [extracellular space] -> Fe3+ [cytosol] | several | - | PP_0180 | -
R_FEDCabc: Iron  III  dicitrate transport via ABC system | ATP [cytosol] + H2O [cytosol] + Fe3+ [extracellular space] + 2 Citrate [extracellular space] -> ADP [cytosol] + Phosphate [cytosol] + H+ [cytosol] + 2 Citrate [cytosol] + Fe3+ [cytosol] | several | - | PP_4171 | -
R_FRUpts: D-fructose transport via PEP:Pyr PTS | Phosphoenolpyruvate [cytosol] + D-Fructose [extracellular space] -> Pyruvate [cytosol] + D-Fructose 1-phosphate [cytosol] | several | - | PP_0948 or PP_5145 or (PP_0793 and PP_0795) or (PP_0948 and PP_0950) | -
R_FUMt2r: Fumarate reversible transport via symport | H+ [extracellular space] + Fumarate [extracellular space] <-> H+ [cytosol] + Fumarate [cytosol] | several | - | PP_2056 | -
R_GALCTNt2r: D-galactonate transport via proton symport, reversible | H+ [extracellular space] + D-Galactonate [extracellular space] <-> H+ [cytosol] + D-Galactonate [cytosol] | several | - | PP_1710 or PP_2040 | -
R_GALCTRt2: Galactarate transport in via proton symport | H+ [extracellular space] + D Galactarate [extracellular space] -> H+ [cytosol] + D Galactarate [cytosol] | several | - | PP_3600 | -
R_GALURt2r: D-galacturonate transport via proton symport, reversible | H+ [extracellular space] + D-Galacturonate [extracellular space] <-> H+ [cytosol] + D-Galacturonate [cytosol] | several | - | PP_2040 or PP_2604 | -
R_GAMpts: D-glucosamine transport via PEP:Pyr PTS | Phosphoenolpyruvate [cytosol] + D-Glucosamine [extracellular space] -> Pyruvate [cytosol] + D-Glucosamine 6-phosphate [cytosol] | several | - | PP_0948 or PP_5145 | -
R_GLCabc: D-glucose transport via ABC system | ATP [cytosol] + H2O [cytosol] + D-Glucose [extracellular space] -> ADP [cytosol] + Phosphate [cytosol] + D-Glucose [cytosol] + H+ [cytosol] | several | 3.6.3.17 | PP_2260 and PP_2263 | -
R_GLCpts: D-glucose transport via PEP:Pyr PTS | D-Glucose [extracellular space] + Phosphoenolpyruvate [cytosol] -> Pyruvate [cytosol] + D-Glucose 6-phosphate [cytosol] | several | - | PP_0948 or PP_5145 | -
R_GLCURt2r: D-glucuronate transport via proton symport, reversible | H+ [extracellular space] + D-Glucuronate [extracellular space] <-> H+ [cytosol] + D-Glucuronate [cytosol] | several | - | PP_2040 or PP_2604 | -
R_GLNabc: L-glutamine transport via ABC system | ATP [cytosol] + H2O [cytosol] + L-Glutamine [extracellular space] -> ADP [cytosol] + Phosphate [cytosol] + H+ [cytosol] + L-Glutamine [cytosol] | several | 3.6.3.21 | PP_4748 or (PP_4427 and PP_4751) or (PP_4749 and PP_5022) or (PP_4751 and PP_5023) | -
R_GLUabc: L-glutamate transport via ABC system | ATP [cytosol] + H2O [cytosol] + L-Glutamate [extracellular space] -> ADP [cytosol] + L-Glutamate [cytosol] + Phosphate [cytosol] + H+ [cytosol] | several | 3.6.3.21 | PP_5022 or (PP_4751 and PP_5023) | -
R_GLUt2r: L glutamate transport via proton symport  reversible | H+ [extracellular space] + L-Glutamate [extracellular space] <-> L-Glutamate [cytosol] + H+ [cytosol] | several | - | PP_0137 | -
R_GLUt4: Na+/glutamate symport | Sodium [extracellular space] + L-Glutamate [extracellular space] -> L-Glutamate [cytosol] + Sodium [cytosol] | several | - | PP_5131 | -
R_GLYabcpp: Glycine transport via ABC system | ATP [cytosol] + H2O [cytosol] + Glycine [periplasm] -> ADP [cytosol] + Phosphate [cytosol] + H+ [cytosol] + Glycine [cytosol] | several | - | (PP_0616 and PP_0618 and PP_3486) or (PP_1297 and PP_1298 and PP_1299 and PP_1300) | -
R_GLYBabc: Glycine betaine transport via ABC system | ATP [cytosol] + H2O [cytosol] + Glycine betaine [extracellular space] -> ADP [cytosol] + Phosphate [cytosol] + H+ [cytosol] + Glycine betaine [cytosol] | several | - | PP_0958 and PP_1741 and PP_3559 | -
R_GLYBt2r: Glycine betaine transport via proton symport, reversible | H+ [extracellular space] + Glycine betaine [extracellular space] <-> H+ [cytosol] + Glycine betaine [cytosol] | several | - | PP_3628 or PP_5374 | -
R_GLYC3Pabc: Sn-Glycerol 3-phosphate transport via ABC system | ATP [cytosol] + H2O [cytosol] + Glycerol 3-phosphate [extracellular space] -> ADP [cytosol] + Phosphate [cytosol] + H+ [cytosol] + Glycerol 3-phosphate [cytosol] | several | 3.6.3.20 | PP_2261 | -
R_GLYC3Pt6: Glycerol-3-phosphate : phosphate antiporter | Phosphate [cytosol] + Glycerol 3-phosphate [extracellular space] -> Phosphate [extracellular space] + Glycerol 3-phosphate [cytosol] | several | - | PP_2548 | -
R_HDCAt2: Hexadecanoate transport via proton symport | H+ [extracellular space] + Hexadecanoate (n-C16:0) [extracellular space] -> H+ [cytosol] + Hexadecanoate (n-C16:0) [cytosol] | several | - | PP_1689 | -
R_HDCAt2pp: Hexadecanoate transport via proton symport | H+ [periplasm] + Hexadecanoate (n-C16:0) [periplasm] -> H+ [cytosol] + Hexadecanoate (n-C16:0) [cytosol] | several | - | PP_1689 or PP_1903 | -
R_HEXSabc: Hexanesulfonate transport via ABC system | ATP [cytosol] + H2O [cytosol] + Hexanesulfonate [extracellular space] -> ADP [cytosol] + Phosphate [cytosol] + H+ [cytosol] + Hexanesulfonate [cytosol] | several | - | PP_3635 and PP_3637 | -
R_HGt: Mercury transport | Hg2+ [extracellular space] <-> Hg2+ [cytosol] | several | - | PP_0588 | -
R_HISabc: L-histidine transport via ABC system | ATP [cytosol] + H2O [cytosol] + L-Histidine [extracellular space] -> ADP [cytosol] + Phosphate [cytosol] + H+ [cytosol] + L-Histidine [cytosol] | several | 3.6.3.21 | PP_4425 | -
R_HISt2r: L histidine reversible transport via proton symport | H+ [extracellular space] + L-Histidine [extracellular space] <-> H+ [cytosol] + L-Histidine [cytosol] | several | - | PP_0660 or PP_0927 or PP_3727 | -
R_HPACt2r: Ydroxyphenylacetate transport in via proton symporter | H+ [extracellular space] + 4-Hydroxyphenylacetate [extracellular space] <-> H+ [cytosol] + 4-Hydroxyphenylacetate [cytosol] | several | - | PP_3176 | -
R_ILEabc: L-isoleucine transport via ABC system | ATP [cytosol] + H2O [cytosol] + L-Isoleucine [extracellular space] -> ADP [cytosol] + Phosphate [cytosol] + H+ [cytosol] + L-Isoleucine [cytosol] | several | - | (PP_0618 and PP_2748) or (PP_0615 and PP_0618 and PP_0619 and PP_2767 and PP_2769) | -
R_ILEt2r: L isoleucine reversible transport via proton symport | H+ [extracellular space] + L-Isoleucine [extracellular space] <-> H+ [cytosol] + L-Isoleucine [cytosol] | several | - | PP_2385 or PP_4184 | -
R_INSt2: Inosine transport in via proton symport | H+ [extracellular space] + Inosine [extracellular space] -> H+ [cytosol] + Inosine [cytosol] | several | - | PP_3641 | -
R_INSTabc: Inositol transport in via ABC transport | ATP [cytosol] + H2O [cytosol] + Myo-Inositol [extracellular space] -> ADP [cytosol] + Phosphate [cytosol] + H+ [cytosol] + Myo-Inositol [cytosol] | several | - | PP_2261 | -
R_INSTt2: Inositol transport in via proton symport | H+ [extracellular space] + Myo-Inositol [extracellular space] <-> H+ [cytosol] + Myo-Inositol [cytosol] | several | - | - | -
R_ISTNTabc: Isethionate transport via ABC system | ATP [cytosol] + H2O [cytosol] + Isethionate [extracellular space] -> ADP [cytosol] + Phosphate [cytosol] + H+ [cytosol] + Isethionate [cytosol] | several | - | PP_3635 and PP_3637 | -
R_Kabc: Potassium ABC transporter | ATP [cytosol] + H2O [cytosol] + Potassium [extracellular space] -> ADP [cytosol] + Phosphate [cytosol] + H+ [cytosol] + Potassium [cytosol] | several | 3.6.3.12 | PP_4160 or (PP_4160 and PP_4161) | -
R_Kt1: Potassium transport via uniport (facilitated diffusion) | Potassium [extracellular space] -> Potassium [cytosol] | several | - | PP_4304 | -
R_LCYSTabc: Cysteate transport via ABC system | ATP [cytosol] + H2O [cytosol] + L-Cysteate [extracellular space] -> ADP [cytosol] + Phosphate [cytosol] + H+ [cytosol] + L-Cysteate [cytosol] | several | - | PP_3635 and PP_3637 | -
R_LEUabc: L-leucine transport via ABC system | ATP [cytosol] + H2O [cytosol] + L-Leucine [extracellular space] -> ADP [cytosol] + Phosphate [cytosol] + H+ [cytosol] + L-Leucine [cytosol] | several | - | (PP_0618 and PP_2748) or (PP_0615 and PP_0618 and PP_0619 and PP_2767 and PP_2769) | -
R_LEUt2r: L leucine reversible transport via proton symport | H+ [extracellular space] + L-Leucine [extracellular space] <-> H+ [cytosol] + L-Leucine [cytosol] | several | - | PP_2385 or PP_4184 | -
R_LEUt4rpp: L-leucine transport in via sodium symport | Sodium [periplasm] + L-Leucine [periplasm] <-> Sodium [cytosol] + L-Leucine [cytosol] | several | - | PP_4184 | -
R_L_LACt3: L LACt3 | H+ [extracellular space] + L-Lactate [cytosol] -> H+ [cytosol] + L-Lactate [extracellular space] | several | - | PP_2367 | -
R_LYSt3r: L lysine transport out via proton antiport reversible | H+ [extracellular space] + L-Lysine [cytosol] -> H+ [cytosol] + L-Lysine [extracellular space] | several | - | PP_3652 | -
R_MALt2r: L malate reversible transport via proton symport | H+ [extracellular space] + L-Malate [extracellular space] <-> H+ [cytosol] + L-Malate [cytosol] | several | - | PP_2056 | -
R_MALTabc: Maltose transport via ABC system | ATP [cytosol] + H2O [cytosol] + Maltose [extracellular space] -> ADP [cytosol] + Phosphate [cytosol] + H+ [cytosol] + Maltose [cytosol] | several | 3.6.3.19 | PP_2261 or PP_2262 or (PP_2260 and PP_2263) | -
R_MALTHPabc: MALTHPabc | ATP [cytosol] + H2O [cytosol] + Maltoheptaose [extracellular space] -> ADP [cytosol] + Phosphate [cytosol] + H+ [cytosol] + Maltoheptaose [cytosol] | several | - | PP_2260 and PP_2263 | -
R_MANpts: D-mannose transport via PEP:Pyr PTS | Phosphoenolpyruvate [cytosol] + D-Mannose [extracellular space] -> Pyruvate [cytosol] + D-Mannose 6-phosphate [cytosol] | several | - | PP_0948 or PP_5145 | -
R_METabc: L-methionine transport via ABC system | ATP [cytosol] + H2O [cytosol] + L-Methionine [extracellular space] -> ADP [cytosol] + Phosphate [cytosol] + H+ [cytosol] + L-Methionine [cytosol] | several | - | PP_3735 or (PP_0112 and PP_0114) or (PP_0112 and PP_0113 and PP_0114) | -
R_MGt5: Magnesium transport in/out via permease (no H+) | Magnesium [cytosol] <-> Magnesium [extracellular space] | several | - | PP_1843 or PP_2085 or PP_4471 | -
R_MNabc: Manganese transport via ABC system | ATP [cytosol] + H2O [cytosol] + Mn2+ [extracellular space] -> ADP [cytosol] + Phosphate [cytosol] + H+ [cytosol] + Mn2+ [cytosol] | several | 3.6.3.35 | PP_2936 or PP_3087 | -
R_MOBDabc: Molybdate transport via ABC system | ATP [cytosol] + H2O [cytosol] + Molybdate [extracellular space] -> ADP [cytosol] + Phosphate [cytosol] + H+ [cytosol] + Molybdate [cytosol] | several | 3.6.3.29 | PP_0241 or PP_3829 or (PP_3828 and PP_3829) | -
R_MSO3abc: Methanesulfonate transport via ABC system | ATP [cytosol] + H2O [cytosol] + Methanesulfonate [extracellular space] -> ADP [cytosol] + Phosphate [cytosol] + H+ [cytosol] + Methanesulfonate [cytosol] | several | - | PP_3635 and PP_3637 | -
R_NAt3_2: Sodium proton antiporter (H:NA is 2) | 2 H+ [extracellular space] + Sodium [cytosol] -> 2 H+ [cytosol] + Sodium [extracellular space] | several | - | PP_3556 or PP_3958 | -
R_NIabc: Nickel transport via ABC system | ATP [cytosol] + H2O [cytosol] + Nickel [extracellular space] -> ADP [cytosol] + Phosphate [cytosol] + H+ [cytosol] + Nickel [cytosol] | several | 3.6.3.24 | PP_0220 or PP_3221 or PP_4102 | -
R_NO3t2: Nitrate transport in via proton symport | H+ [extracellular space] + Nitrate [extracellular space] -> H+ [cytosol] + Nitrate [cytosol] | several | - | PP_2092 | -
R_OCDCAt2: Octadecanoate transport via proton symport | H+ [extracellular space] + Octadecanoate (n-C18:0) [extracellular space] -> H+ [cytosol] + Octadecanoate (n-C18:0) [cytosol] | several | - | PP_1689 | -
R_OCDCAt2pp: Octadecanoate transport via proton symport | H+ [periplasm] + Octadecanoate (n-C18:0) [periplasm] -> H+ [cytosol] + Octadecanoate (n-C18:0) [cytosol] | several | - | PP_2163 | -
R_OCDCEAt2pp: Octadecenoate transport via proton symport | H+ [periplasm] + Octadecenoate (n-C18:1) [periplasm] -> H+ [cytosol] + Octadecenoate (n-C18:1) [cytosol] | several | - | PP_2163 | -
R_PHEt2r: L phenylalanine reversible transport via proton symport | H+ [extracellular space] + L-Phenylalanine [extracellular space] <-> H+ [cytosol] + L-Phenylalanine [cytosol] | several | - | PP_0927 | -
R_PIabc: Phosphate transport via ABC system | ATP [cytosol] + H2O [cytosol] + Phosphate [extracellular space] -> ADP [cytosol] + 2 Phosphate [cytosol] + H+ [cytosol] | several | 3.6.3.27 | PP_3818 | -
R_PIt7: Phosphate transport in/out via three Na+ symporter | 3 Sodium [extracellular space] + Phosphate [extracellular space] -> Phosphate [cytosol] + 3 Sodium [cytosol] | several | - | PP_0145 | -
R_PROabc: L-proline transport via ABC system | ATP [cytosol] + H2O [cytosol] + L-Proline [extracellular space] -> ADP [cytosol] + Phosphate [cytosol] + H+ [cytosol] + L-Proline [cytosol] | several | - | PP_3559 or (PP_0958 and PP_1741 and PP_3559) | -
R_PTRCabc: Putrescine transport via ABC system | ATP [cytosol] + H2O [cytosol] + Putrescine [extracellular space] -> ADP [cytosol] + Phosphate [cytosol] + H+ [cytosol] + Putrescine [cytosol] | several | 3.6.3.31 | PP_5137 or (PP_1722 and PP_5135) or (PP_5137 and PP_5181) or (PP_1482 and PP_1483 and PP_1484 and PP_1486) | -
R_AGMPTRCtpp: Agmatine/putrescine antiporter (periplasm) | Putrescine [cytosol] + Agmatine [periplasm] <-> Agmatine [cytosol] + Putrescine [periplasm] | several | - | PP_0927 | -
R_QUINtex | Quinate [extracellular space] <-> Quinate [periplasm] | several | - | PP_3570 | -
R_RNF: Ferredoxin:NAD oxidoreductase ( 2 protons traslocation) | 3 H+ [cytosol] + NAD+ [cytosol] + Ferredoxin (reduced form 4:2) [cytosol] -> NADH [cytosol] + 2 H+ [extracellular space] + Ferredoxin (oxidized form 4:2) [cytosol] | several | - | PP_1094 and PP_1095 and PP_1096 | -
R_SERabcpp: L-serine transport via ABC system (periplasm) | ATP [cytosol] + H2O [cytosol] + L-Serine [periplasm] -> ADP [cytosol] + Phosphate [cytosol] + H+ [cytosol] + L-Serine [cytosol] | several | - | PP_0616 and PP_0618 and PP_3486 | -
R_SKMt2: SKMt2 | H+ [extracellular space] + Shikimate [extracellular space] <-> H+ [cytosol] + Shikimate [cytosol] | several | - | PP_1458 | -
R_SO4t2: Sulfate transport in via proton symport | H+ [extracellular space] + Sulfate [extracellular space] -> H+ [cytosol] + Sulfate [cytosol] | several | - | PP_2979 or PP_4112 | -
R_SPMDabc: Spermidine transport via ABC system | ATP [cytosol] + H2O [cytosol] + Spermidine [extracellular space] -> ADP [cytosol] + Phosphate [cytosol] + H+ [cytosol] + Spermidine [cytosol] | several | 3.6.3.31 | PP_5137 or (PP_1722 and PP_5135) or (PP_1482 and PP_1483 and PP_1484 and PP_1486) | -
R_St: Sulfur diffusion | Sulfur [extracellular space] <-> Sulfur [cytosol] | several | - | none (spontaneous) | -
R_SUCpts: Sucrose transport via PEP:Pyr PTS | Phosphoenolpyruvate [cytosol] + Sucrose [extracellular space] -> Pyruvate [cytosol] + Sucrose 6-phosphate [cytosol] | several | - | PP_0948 or PP_5145 | -
R_SULAabc: Sulfoacetate transport via ABC system | ATP [cytosol] + H2O [cytosol] + Sulfoacetate [extracellular space] -> ADP [cytosol] + Phosphate [cytosol] + H+ [cytosol] + Sulfoacetate [cytosol] | several | - | PP_3635 and PP_3637 | -
R_SULabc: Sulfate transport via ABC system | ATP [cytosol] + H2O [cytosol] + Sulfate [extracellular space] -> ADP [cytosol] + Phosphate [cytosol] + H+ [cytosol] + Sulfate [cytosol] | several | 3.6.3.25 | PP_0241 or PP_1407 or PP_5137 or (PP_1723 and PP_5137) or (PP_0785 and PP_1723 and PP_4305 and PP_5137) | -
R_TAURabc: Taurine transport via ABC system | ATP [cytosol] + H2O [cytosol] + Taurine [extracellular space] -> ADP [cytosol] + Phosphate [cytosol] + H+ [cytosol] + Taurine [cytosol] | several | 3.6.3.36 | PP_0209 or (PP_3635 and PP_3637) | -
R_TREabc: Trehalose  transport via ABC system | ATP [cytosol] + H2O [cytosol] + Trehalose [extracellular space] -> ADP [cytosol] + Phosphate [cytosol] + H+ [cytosol] + Trehalose [cytosol] | several | - | PP_2260 and PP_2263 | -
R_TREpts: Trehalose transport via PEP:Pyr PTS | Phosphoenolpyruvate [cytosol] + Trehalose [extracellular space] -> Pyruvate [cytosol] + Alpha,alpha'-Trehalose 6-phosphate [cytosol] | several | 2.7.1.69 | PP_0948 or PP_5145 | -
R_TRPt2r: L tryptophan reversible transport via proton symport | H+ [extracellular space] + L-Tryptophan [extracellular space] <-> H+ [cytosol] + L-Tryptophan [cytosol] | several | - | PP_0927 | -
R_TSULabc: Thiosulfate transport via ABC system | ATP [cytosol] + H2O [cytosol] + Thiosulfate [extracellular space] -> ADP [cytosol] + Phosphate [cytosol] + H+ [cytosol] + Thiosulfate [cytosol] | several | 3.6.3.25 | PP_0241 or PP_1407 or PP_5137 or (PP_1723 and PP_5137) or (PP_1723 and PP_4305 and PP_5137) | -
R_TTDCAt2: Tetradecanoate transport via proton symport | H+ [extracellular space] + Tetradecanoate (n-C14:0) [extracellular space] -> H+ [cytosol] + Tetradecanoate (n-C14:0) [cytosol] | several | - | PP_1689 | -
R_TTDCAt2pp: Tetradecanoate transport via proton symport | H+ [periplasm] + Tetradecanoate (n-C14:0) [periplasm] -> H+ [cytosol] + Tetradecanoate (n-C14:0) [cytosol] | several | - | PP_3136 | -
R_TYRt2r: L tyrosine reversible transport via proton symport | H+ [extracellular space] + L-Tyrosine [extracellular space] <-> H+ [cytosol] + L-Tyrosine [cytosol] | several | - | PP_0927 | -
R_URAt2: Uracil transport in via proton symport | H+ [extracellular space] + Uracil [extracellular space] -> H+ [cytosol] + Uracil [cytosol] | several | - | PP_4035 or PP_4309 | -
R_URATEt_1: Urate permease | H+ [extracellular space] + Urate [extracellular space] <-> H+ [cytosol] + Urate [cytosol] | several | - | PP_4290 | -
R_VALabc: L-valine transport via ABC system | ATP [cytosol] + H2O [cytosol] + L-Valine [extracellular space] -> ADP [cytosol] + Phosphate [cytosol] + H+ [cytosol] + L-Valine [cytosol] | several | - | (PP_0618 and PP_2748) or (PP_0615 and PP_0618 and PP_0619 and PP_2767 and PP_2769) | -
R_VALt2r: L valine reversible transport via proton symport | H+ [extracellular space] + L-Valine [extracellular space] <-> H+ [cytosol] + L-Valine [cytosol] | several | - | PP_2385 or PP_4184 | -
R_XANt2: Xanthine transport in via proton symport | H+ [extracellular space] + Xanthine [extracellular space] -> H+ [cytosol] + Xanthine [cytosol] | several | - | PP_3992 or PP_4290 | -
R_ACTNabc: Acetoin transport via ABC system | ATP [cytosol] + H2O [cytosol] + R Acetoin [extracellular space] -> ADP [cytosol] + Phosphate [cytosol] + H+ [cytosol] + R Acetoin [cytosol] | several | - | PP_2154 and PP_2317 and PP_5669 | -
R_ACTNabc1: Acetoin efflux  via ABC system | ATP [cytosol] + H2O [cytosol] + R Acetoin [cytosol] -> ADP [cytosol] + Phosphate [cytosol] + H+ [cytosol] + R Acetoin [extracellular space] | several | - | PP_2154 and PP_2317 and PP_5669 | -
R_RIBabc: D-ribose transport via ABC system | ATP [cytosol] + H2O [cytosol] + D-Ribose [extracellular space] -> ADP [cytosol] + Phosphate [cytosol] + H+ [cytosol] + D-Ribose [cytosol] | several | 3.6.3.17 | PP_2759 or PP_2761 or (PP_2260 and PP_2263) or (PP_2372 and PP_5207) or (PP_2757 and PP_2759) or (PP_2757 and PP_2759 and PP_2760) | -
R_RIBabc1: D ribose transport out via ABC system | ATP [cytosol] + H2O [cytosol] + D-Ribose [cytosol] -> ADP [cytosol] + Phosphate [cytosol] + H+ [cytosol] + D-Ribose [extracellular space] | several | - | PP_2757 and PP_2759 and PP_2760 | -
R_ZN2t4: Zinc transport out via antiport | H+ [extracellular space] + Potassium [extracellular space] + Zinc [cytosol] -> H+ [cytosol] + Potassium [cytosol] + Zinc [extracellular space] | several | - | PP_0026 | -
R_ZNabc: Zinc transport via ABC system | ATP [cytosol] + H2O [cytosol] + Zinc [extracellular space] -> ADP [cytosol] + Phosphate [cytosol] + H+ [cytosol] + Zinc [cytosol] | several | 3.6.3.5 | PP_2131 or PP_2936 or PP_3801 | -